Nucleotides and nucleic acids in an organism or community that the file does not name
Subsystem of SRR9220210.asm1 (Gibbons-Lab/2021_microbiome_course_data), a genome-scale metabolic model of an organism or community that the file does not name. It holds 10 reactions and 7 genes.
The model file names no subsystems; reactions are grouped by the subsystem or pathway that their identifiers have in BiGG, VMH, KEGG or MetaCyc, so a group may be only a fragment of its pathway.

reaction | equation | compartment | EC | gene rule | PMID
ADADir: Deoxycytidine kinase | ATP + Deoxycytidine → ADP + DCMP + H+ | cytosol | 2.7.1.145, 2.7.1.213, 2.7.1.74 | k141_94_48 | -
DINSK: Deoxyinosine kinase | ATP + Deoxyinosine → ADP + DIMP C10H12N4O7P + H+ | cytosol | - | k141_75_11 | -
NADK1: NAD kinase  GTP | GTP + NAD+ → GDP + H+ + NADP+ | cytosol | 2.7.1.23 | k141_213_49 | -
NADK2: NAD kinase  dATP | DATP + NAD+ → DADP + H+ + NADP+ | cytosol | 2.7.1.23 | k141_213_49 | -
NADK3: NAD kinase  dGTP | DGTP + NAD+ → DGDP + H+ + NADP+ | cytosol | 2.7.1.23 | k141_213_49 | -
NADK4: NAD kinase  dCTP | DCTP + NAD+ → DCDP + H+ + NADP+ | cytosol | 2.7.1.23 | k141_213_49 | -
NADK5: NAD kinase  dTTP | DTTP + NAD+ → DTDP + H+ + NADP+ | cytosol | 2.7.1.23 | k141_213_49 | -
PRFGS_1: Phosphoribosylformylglycinamidine synthase | ATP + N2-Formyl-N1-(5-phospho-D-ribosyl)glycinamide + L-Glutamine + H2O → ADP + 2-(Formamido)-N1-(5-phospho-D-ribosyl)acetamidine + L-Glutamate + 2 H+ + Phosphate | cytosol | 6.3.5.3 | k141_178_34 and k141_178_35 and k141_178_36 | -
PRAIS_1: Phosphoribosylaminoimidazole synthetase | ATP + 2-(Formamido)-N1-(5-phospho-D-ribosyl)acetamidine → ADP + 5-amino-1-(5-phospho-D-ribosyl)imidazole + H+ + Phosphate | cytosol | 6.3.3.1 | k141_178_38 | -
URIC: Uricase | 2 H2O + O2 + Urate → Allantoin + CO2 + Hydrogen peroxide | cytosol | 1.7.3.3 | - | -

Genes: k141_94_48, k141_75_11, k141_213_49, k141_178_38, k141_178_34, k141_178_35, k141_178_36